Glycolysis / Gluconeogenesis in Enterococcus hirae
Subsystem of 1354.501 (emmamglass/ProbioticsAndWomensHealth), a genome-scale metabolic model of Enterococcus hirae. It holds 25 reactions and 52 genes.
The model file names no subsystems; reactions are grouped by the subsystem or pathway that their identifiers have in BiGG, VMH, KEGG or MetaCyc, so a group may be only a fragment of its pathway.
The model names genes by KEGG entries, such as edu:LIU_02295. These are probably homologs, not this organism's own genes.

1. (S)-Lactate:NAD+ oxidoreductase, EC 1.1.1.27
   NAD + L-Lactate <=> NADH + Pyruvate + H+  (cytosol)
   Genes: edu:LIU_02295 or ehr:EHR_11930

2. pyruvate dehydrogenase E1 component alpha subunit, EC 1.2.4.1, 2.2.1.6, 4.1.1.1
   Pyruvate + TPP + H+ => CO2 + 2-Hydroxyethyl-ThPP  (cytosol)
   Genes: edu:LIU_10200 or ehr:EHR_12865 or ehr:EHR_12860

3. 2-(alpha-Hydroxyethyl)thiamine diphosphate:lipoamide, EC 1.2.4.1
   Lipoamide + 2-Hydroxyethyl-ThPP <=> TPP + S-Acetyldihydrolipoamide  (cytosol)
   Genes: ehr:EHR_12865 or ehr:EHR_12860

4. DIHYDLIPACETRANS-RXN, EC 2.3.1.12
   Dihydrolipoamide + Acetyl-CoA <=> S-Acetyldihydrolipoamide + CoA  (cytosol)
   Genes: ehr:EHR_12855

5. ATP:pyruvate 2-O-phosphotransferase, EC 2.7.1.40
   ADP + Phosphoenolpyruvate + H+ <=> ATP + Pyruvate  (cytosol)
   Genes: edu:LIU_05950

6. pyruvate synthase, EC 1.2.7.-, 1.2.7.1
   CoA + Pyruvate + 2 Oxidizedferredoxin <=> CO2 + Acetyl-CoA + H+ + 2 Reducedferredoxin  (cytosol)
   Genes: ehr:EHR_10650

7. Aldose 1-epimerase, EC 5.1.3.3
   D-Glucose <=> beta-D-Glucose  (cytosol)
   Genes: ehr:EHR_03440 or synp:Syn7502_02178 or ehr:EHR_06850

8. Glucokinase, EC 2.7.1.1, 2.7.1.2
   ATP + beta-D-Glucose <=> ADP + H+ + beta-D-Glucose 6-phosphate  (cytosol)
   Genes: ljo:LJ_0195 or phs:C2L64_03465 or ehr:EHR_10100 or rgu:A4W93_04245 or myl:C3E77_01360

9. Salicin 6-phosphate glucohydrolase, EC 3.2.1.86
   Salicin-6P + H2O <=> Saligenin + beta-D-Glucose 6-phosphate  (cytosol)
   Genes: efm:M7W_1567 or sof:NCTC11214_02786 or ehr:EHR_07210 or ehr:EHR_08790 or ehr:EHR_01575 or ehr:EHR_06485 or ehr:EHR_05320 or ehr:EHR_01505 or ehr:EHR_10955 or ehr:EHR_08795 or ehr:EHR_13245

10. Arbutin 6-phosphate glucohydrolase, EC 3.2.1.86
   Arbutin-6P + H2O <=> Quinol + beta-D-Glucose 6-phosphate  (cytosol)
   Genes: efm:M7W_1567 or sof:NCTC11214_02786 or ehr:EHR_07210 or ehr:EHR_08790 or ehr:EHR_01575 or ehr:EHR_06485 or ehr:EHR_05320 or ehr:EHR_01505 or ehr:EHR_10955 or ehr:EHR_08795 or ehr:EHR_13245

11. Glucose-6-Phosphate Isomerase, EC 5.1.3.15, 5.3.1.9
   D-glucose-6-phosphate <=> beta-D-Glucose 6-phosphate  (cytosol)
   Genes: ehr:EHR_09755 or eri:EEI45_01100

12. Glucose-6-Phosphate Isomerase, EC 5.3.1.9
   beta-D-Glucose 6-phosphate <=> D-fructose-6-phosphate  (cytosol)
   Genes: ehr:EHR_09755 or eri:EEI45_01100

13. ATP:alpha-D-glucose 6-phosphotransferase, EC 2.7.1.1, 2.7.1.2
   ATP + ALPHA-D-GLUCOSE <=> ADP + H+ + 6-O-phosphonato-alpha-D-glucopyranose  (cytosol)
   Genes: ljo:LJ_0195 or phs:C2L64_03465 or ehr:EHR_10100 or rgu:A4W93_04245 or myl:C3E77_01360

14. RXN-6182, EC 5.3.1.9
   6-O-phosphonato-alpha-D-glucopyranose <=> 6-O-phosphonato-beta-D-fructofuranose  (cytosol)
   Genes: ehr:EHR_09755 or eri:EEI45_01100

15. 6-phosphofructokinase, EC 2.7.1.11
   ATP + 6-O-phosphonato-beta-D-fructofuranose <=> ADP + H+ + 1,6-di-O-phosphonato-beta-D-fructofuranose  (cytosol)
   Genes: ehr:EHR_14015

16. 1,6-Diphosphofructose aldolase, EC 4.1.2.13
   1,6-di-O-phosphonato-beta-D-fructofuranose <=> Glycerone-phosphate + Glyceraldehyde3-phosphate  (cytosol)
   Genes: ehr:EHR_07910 or ehr:EHR_04570 or ehr:EHR_05280 or ehr:EHR_07870 or eav:EH197_22630

17. Triosephosphate Isomerase, EC 5.3.1.1
   Glyceraldehyde3-phosphate <=> Glycerone-phosphate  (cytosol)
   Genes: ehr:EHR_05285 or ehr:EHR_08400

18. 3-phosphoglyceraldehyde dehydrogenase, EC 1.2.1.12, 1.2.1.59
   Glyceraldehyde3-phosphate + NAD + Phosphate <=> 1,3-Bisphospho-D-glycerate + NADH + H+  (cytosol)
   Genes: ehr:EHR_08390 or ehr:EHR_12390

19. 3-PGK, EC 2.7.2.3
   ATP + 3-Phosphoglycerate <=> ADP + 1,3-Bisphospho-D-glycerate  (cytosol)
   Genes: ehr:EHR_08395 or dsd:GD606_04755

20. ALCOHOL-DEHYDROG-RXN, EC 1.1.1.1, 1.1.1.71
   Ethanol + NAD <=> Acetaldehyde + NADH + H+  (cytosol)
   Genes: reh:H16_B1699 or ehr:EHR_03695 or efc:EFAU004_00331 or lros:LROSL1_0248

21. Phosphoglucomutase, EC 5.4.2.2, 5.4.2.5
   Glucose-1-phosphate <=> D-glucose-6-phosphate  (cytosol)
   Genes: salx:SALLE_v1c03860 or ehr:EHR_08815

22. 2-Phospho-D-glycerate 2,3-phosphomutase, EC 5.4.2.1, 5.4.2.11, 5.4.2.12
   3-Phosphoglycerate <=> 2-Phospho-D-glycerate  (cytosol)
   Genes: ehr:EHR_10995 or ehr:EHR_04655

23. 14-3-2-protein, EC 4.2.1.11
   2-Phospho-D-glycerate <=> H2O + Phosphoenolpyruvate  (cytosol)
   Genes: ehr:EHR_08405

24. Acetyl-Coa Synthetase, EC 6.2.1.1
   ATP + CoA + Acetate => PPi + AMP + Acetyl-CoA + H+  (cytosol)
   Genes: llm:llmg_0627

25. Enzyme N6-(Dihydrolipoyl)Lysine:Nad+ Oxidoreductase; Dihydrolipoyl Dehydrogenase, EC 1.8.1.4
   Dihydrolipoamide-E + NAD <=> Enzyme N6-(lipoyl)lysine + NADH + H+  (cytosol)
   Genes: ehr:EHR_12850